Pathway: Metabolic pathways - Dolosigranulum savutiense (part 2 of 3)
KEGG pathway dst01100
Organism: Dolosigranulum savutiense (Prokaryotes > Bacteria > Bacilli > Dolosigranulum)
Projected from a reference pathway through KEGG orthologs, so not all of it need apply to this organism.
Only part of this genome's gene assignments is listed here.

Lipoic acid biosynthesis, plants and bacteria, octanoyl-ACP => dihydrolipoyl-E2/H (module M00881, partly present):
(2) [Lipoyl-carrier protein E2]-N6-octanoyl-L-lysine <=> Enzyme N6-(dihydrolipoyl)lysine. [Lipoyl-carrier protein E2]-N6-octanoyl-L-lysine + [Fe-S] cluster scaffold protein carrying a [4Fe-4S]2+ cluster + 2 S-Adenosyl-L-methionine + 2 Reduced [2Fe-2S] ferredoxin + 8 H+ <=> Enzyme N6-(dihydrolipoyl)lysine + [Fe-S] cluster scaffold protein + 2 Hydrogen sulfide + 4 Fe2+ + 2 L-Methionine + 2 5'-Deoxyadenosine + 2 Oxidized [2Fe-2S] ferredoxin (R12423, EC 2.8.1.8). Catalysed by lipoyl synthase: lipA (VUQ06_01650).
(3) From the substrate of step 1: Octanoyl-[acp] <=> [Glycine cleavage system H]-N6-octanoyl-L-lysine. Reaction R12428.
(4) [Glycine cleavage system H]-N6-octanoyl-L-lysine <=> Dihydrolipoylprotein. [Glycine cleavage system H]-N6-octanoyl-L-lysine + [Fe-S] cluster scaffold protein carrying a [4Fe-4S]2+ cluster + 2 S-Adenosyl-L-methionine + 2 Reduced [2Fe-2S] ferredoxin + 8 H+ <=> Dihydrolipoylprotein + [Fe-S] cluster scaffold protein + 2 Hydrogen sulfide + 4 Fe2+ + 2 L-Methionine + 2 5'-Deoxyadenosine + 2 Oxidized [2Fe-2S] ferredoxin (R12424, EC 2.8.1.8). Catalysed by lipoyl synthase: lipA.

Further reactions:
  Acetyl-CoA <=> Malonyl-CoA. ATP + Acetyl-CoA + HCO3- <=> ADP + Orthophosphate + Malonyl-CoA (R00742, EC 6.4.1.2). Catalysed by acetyl-CoA carboxylase, biotin carboxylase subunit: accC (VUQ06_03240); acetyl-CoA carboxylase carboxyl transferase subunit beta: accD (VUQ06_03235); acetyl-CoA carboxylase biotin carboxyl carrier protein: accB (VUQ06_03250).
  Acetaldehyde <=> Acetyl-CoA. Acetaldehyde + CoA + NAD+ <=> Acetyl-CoA + NADH + H+ (R00228, EC 1.2.1.10). Catalysed by acetaldehyde dehydrogenase / alcohol dehydrogenase: adhE (VUQ06_05540).
  2-Oxoglutarate <=> L-Glutamate. L-Glutamate + NADP+ + H2O <=> 2-Oxoglutarate + Ammonia + NADPH + H+ (R00248, EC 1.4.1.4). Catalysed by glutamate dehydrogenase (NADP+): gdhA (VUQ06_02520), gdhA (VUQ06_07670).
  GTP <=> Formamidopyrimidine nucleoside triphosphate. GTP + H2O <=> Formamidopyrimidine nucleoside triphosphate (R00428, EC 3.5.4.16). Catalysed by GTP cyclohydrolase IA: folE (VUQ06_03685).
  Formamidopyrimidine nucleoside triphosphate <=> 2,5-Diaminopyrimidine nucleoside triphosphate. Formamidopyrimidine nucleoside triphosphate + H2O <=> 2,5-Diaminopyrimidine nucleoside triphosphate + Formate (R05046, EC 3.5.4.16). Catalysed by GTP cyclohydrolase IA: folE.
  2,5-Diaminopyrimidine nucleoside triphosphate <=> 2,5-Diamino-6-(5'-triphosphoryl-3',4'-trihydroxy-2'-oxopentyl)-amino-4-oxopyrimidine (R05048, EC 3.5.4.16). Catalysed by GTP cyclohydrolase IA: folE.
  2,5-Diamino-6-(5'-triphosphoryl-3',4'-trihydroxy-2'-oxopentyl)-amino-4-oxopyrimidine <=> 7,8-Dihydroneopterin 3'-triphosphate. 7,8-Dihydroneopterin 3'-triphosphate + H2O <=> 2,5-Diamino-6-(5'-triphosphoryl-3',4'-trihydroxy-2'-oxopentyl)-amino-4-oxopyrimidine (R04639, EC 3.5.4.16). Catalysed by GTP cyclohydrolase IA: folE.
  7,8-Dihydroneopterin <=> 6-(Hydroxymethyl)-7,8-dihydropterin. 7,8-Dihydroneopterin <=> Glycolaldehyde + 6-(Hydroxymethyl)-7,8-dihydropterin (R03504, EC 4.1.2.25). Catalysed by 7,8-dihydroneopterin aldolase/epimerase/oxygenase: folB (VUQ06_03680).
  6-(Hydroxymethyl)-7,8-dihydropterin <=> 6-Hydroxymethyl-7,8-dihydropterin diphosphate. ATP + 6-(Hydroxymethyl)-7,8-dihydropterin <=> AMP + 6-Hydroxymethyl-7,8-dihydropterin diphosphate (R03503, EC 2.7.6.3). Catalysed by 2-amino-4-hydroxy-6-hydroxymethyldihydropteridine diphosphokinase: folK (VUQ06_03510).
  6-(Hydroxymethyl)-7,8-dihydropterin <=> Dihydropteroate. 6-(Hydroxymethyl)-7,8-dihydropterin + 4-Aminobenzoate <=> Dihydropteroate + H2O (R03066, EC 2.5.1.15). Catalysed by dihydropteroate synthase: folP (VUQ06_07870).
  6-Hydroxymethyl-7,8-dihydropterin diphosphate <=> Dihydropteroate. 6-Hydroxymethyl-7,8-dihydropterin diphosphate + 4-Aminobenzoate <=> Diphosphate + Dihydropteroate (R03067, EC 2.5.1.15). Catalysed by dihydropteroate synthase: folP.
  L-Methionine <=> S-Adenosyl-L-methionine. Orthophosphate + Diphosphate + S-Adenosyl-L-methionine <=> ATP + L-Methionine + H2O (R00177, EC 2.5.1.6). Catalysed by S-adenosylmethionine synthetase: metK (VUQ06_01350).
  5'-Methylthioadenosine <=> 5-Methylthio-D-ribose. 5'-Methylthioadenosine + H2O <=> Adenine + 5-Methylthio-D-ribose (R01401, EC 3.2.2.9). Catalysed by adenosylhomocysteine nucleosidase: VUQ06_07665.
  5'-Methylthioadenosine <=> S-Methyl-5-thio-D-ribose 1-phosphate. 5'-Methylthioadenosine + Orthophosphate <=> Adenine + S-Methyl-5-thio-D-ribose 1-phosphate (R01402, EC 2.4.2.28). Catalysed by purine-nucleoside/S-methyl-5'-thioadenosine phosphorylase / adenosine deaminase: pgeF (VUQ06_03840).
  Aminoimidazole ribotide <=> 5-Carboxyamino-1-(5-phospho-D-ribosyl)imidazole. ATP + Aminoimidazole ribotide + HCO3- <=> ADP + Orthophosphate + 5-Carboxyamino-1-(5-phospho-D-ribosyl)imidazole (R07404, EC 6.3.4.18). Catalysed by 5-(carboxyamino)imidazole ribonucleotide synthase: VUQ06_08145.
  1-(5'-Phosphoribosyl)-5-amino-4-(N-succinocarboxamide)-imidazole <=> 1-(5'-Phosphoribosyl)-5-amino-4-imidazolecarboxamide. 1-(5'-Phosphoribosyl)-5-amino-4-(N-succinocarboxamide)-imidazole <=> Fumarate + 1-(5'-Phosphoribosyl)-5-amino-4-imidazolecarboxamide (R04559, EC 4.3.2.2). Catalysed by adenylosuccinate lyase: purB.
  3-Methyl-2-oxobutanoic acid <=> L-Valine. L-Valine + 2-Oxoglutarate <=> 3-Methyl-2-oxobutanoic acid + L-Glutamate (R01214, EC 2.6.1.42). Catalysed by branched-chain amino acid aminotransferase: VUQ06_05985.
  (S)-3-Methyl-2-oxopentanoic acid <=> L-Isoleucine. L-Isoleucine + 2-Oxoglutarate <=> (S)-3-Methyl-2-oxopentanoic acid + L-Glutamate (R02199, EC 2.6.1.42). Catalysed by branched-chain amino acid aminotransferase: VUQ06_05985.
  Glycine <=> L-Serine. 5,10-Methylenetetrahydrofolate + Glycine + H2O <=> Tetrahydrofolate + L-Serine (R00945, EC 2.1.2.1). Catalysed by glycine hydroxymethyltransferase: glyA (VUQ06_08090).
  L-Glutamate <=> L-Glutamyl-tRNA(Glu). tRNA(Glu) + L-Glutamate + ATP <=> L-Glutamyl-tRNA(Glu) + Diphosphate + AMP (R05578, EC 6.1.1.24). Catalysed by nondiscriminating glutamyl-tRNA synthetase: gltX (VUQ06_03705).
  Uridine <=> alpha-D-Ribose 1-phosphate. Uridine + Orthophosphate <=> Uracil + alpha-D-Ribose 1-phosphate (R01876, EC 2.4.2.2). Catalysed by pyrimidine-nucleoside phosphorylase: VUQ06_06100.
  Guanosine <=> alpha-D-Ribose 1-phosphate. Guanosine + Orthophosphate <=> Guanine + alpha-D-Ribose 1-phosphate (R02147, EC 2.4.2.1). Catalysed by purine-nucleoside phosphorylase: deoD (VUQ06_08660); purine-nucleoside/S-methyl-5'-thioadenosine phosphorylase / adenosine deaminase: pgeF.
  5-Amino-6-(5'-phospho-D-ribitylamino)uracil <=> 5-Amino-6-(1-D-ribitylamino)uracil. 5-Amino-6-(5'-phospho-D-ribitylamino)uracil + H2O <=> 5-Amino-6-(1-D-ribitylamino)uracil + Orthophosphate (R07280, EC 3.1.3.104). Catalysed by 5-amino-6-(5-phospho-D-ribitylamino)uracil phosphatase: VUQ06_07390.
  Adenylyl-[sulfur-carrier protein] <=> Thiocarboxy-[sulfur-carrier protein]. [Enzyme]-S-sulfanylcysteine + Adenylyl-[sulfur-carrier protein] + Reduced acceptor <=> AMP + Thiocarboxy-[sulfur-carrier protein] + [Enzyme]-cysteine + Acceptor (R07461, EC 2.8.1.4). Catalysed by tRNA uracil 4-sulfurtransferase: thiI (VUQ06_06900).
  4-Amino-5-hydroxymethyl-2-methylpyrimidine diphosphate + 2-(2-Carboxy-4-methylthiazol-5-yl)ethyl phosphate <=> Thiamin monophosphate. 4-Amino-5-hydroxymethyl-2-methylpyrimidine diphosphate + 2-(2-Carboxy-4-methylthiazol-5-yl)ethyl phosphate <=> Thiamin monophosphate + Diphosphate + CO2 (R10712, EC 2.5.1.3). Catalysed by thiamine-phosphate pyrophosphorylase: thiE.
  L-Homocysteine <=> L-Methionine. 5-Methyltetrahydropteroyltri-L-glutamate + L-Homocysteine <=> Tetrahydropteroyltri-L-glutamate + L-Methionine (R04405, EC 2.1.1.14). Catalysed by 5-methyltetrahydropteroyltriglutamate--homocysteine methyltransferase: metE (VUQ06_01865).
  Deamino-NAD+ <=> NAD+. ATP + Deamino-NAD+ + Ammonia <=> AMP + Diphosphate + NAD+ (R00189, EC 6.3.1.5). Catalysed by NAD+ synthase: nadE (VUQ06_06160).
  L-Leucine <=> 4-Methyl-2-oxopentanoate. L-Leucine + 2-Oxoglutarate <=> 4-Methyl-2-oxopentanoate + L-Glutamate (R01090, EC 2.6.1.42). Catalysed by branched-chain amino acid aminotransferase: VUQ06_05985.
  4-Methyl-2-oxopentanoate + Thiamin diphosphate <=> 3-Methyl-1-hydroxybutyl-ThPP + CO2 (R07601, EC 1.2.4.4). Catalysed by 2-oxoisovalerate dehydrogenase E1 component subunit alpha: VUQ06_01480.
  3-Methyl-1-hydroxybutyl-ThPP + Enzyme N6-(lipoyl)lysine <=> [Dihydrolipoyllysine-residue (2-methylpropanoyl)transferase] S-(3-methylbutanoyl)dihydrolipoyllysine + Thiamin diphosphate (R07602, EC 1.2.4.4). Catalysed by 2-oxoisovalerate dehydrogenase E1 component subunit alpha: VUQ06_01480.
  Enzyme N6-(dihydrolipoyl)lysine <=> Enzyme N6-(lipoyl)lysine. Enzyme N6-(dihydrolipoyl)lysine + NAD+ <=> Enzyme N6-(lipoyl)lysine + NADH + H+ (R07618, EC 1.8.1.4). Catalysed by dihydrolipoyl dehydrogenase: lpdA.
  D-Fructose 6-phosphate <=> D-Mannose 6-phosphate. D-Mannose 6-phosphate <=> D-Fructose 6-phosphate (R00772, EC 5.3.1.8). Catalysed by mannose-6-phosphate isomerase: manA (VUQ06_03325).
  Acetyl phosphate <=> Acetyl-CoA. Acetyl-CoA + Orthophosphate <=> CoA + Acetyl phosphate (R00230, EC 2.3.1.8). Catalysed by phosphate acetyltransferase: pta (VUQ06_05260).
  5,10-Methylenetetrahydrofolate <=> 5-Methyltetrahydrofolate. 5-Methyltetrahydrofolate + NAD+ <=> 5,10-Methylenetetrahydrofolate + NADH + H+ (R07168, EC 1.5.1.54). Catalysed by methylenetetrahydrofolate reductase (NADH): metF (VUQ06_01860).
  Adenosine <=> Inosine. Adenosine + H2O <=> Inosine + Ammonia (R01560, EC 3.5.4.4). Catalysed by purine-nucleoside/S-methyl-5'-thioadenosine phosphorylase / adenosine deaminase: pgeF.
  Inosine <=> Hypoxanthine. Inosine + Orthophosphate <=> Hypoxanthine + alpha-D-Ribose 1-phosphate (R01863, EC 2.4.2.1). Catalysed by purine-nucleoside phosphorylase: deoD; purine-nucleoside/S-methyl-5'-thioadenosine phosphorylase / adenosine deaminase: pgeF.
  Thiamin monophosphate <=> Thiamine. Thiamin monophosphate + H2O <=> Thiamine + Orthophosphate (R02135, EC 3.1.3.100). Catalysed by ribosome biogenesis GTPase / thiamine phosphate phosphatase: rsgA (VUQ06_01120).
  Thiamine <=> Thiamin diphosphate. ATP + Thiamine <=> AMP + Thiamin diphosphate (R00619, EC 2.7.6.2). Catalysed by thiamine pyrophosphokinase: VUQ06_01110.
  N-Carbamoyl-L-aspartate <=> (S)-Dihydroorotate. (S)-Dihydroorotate + H2O <=> N-Carbamoyl-L-aspartate (R01993, EC 3.5.2.3). Catalysed by dihydroorotase: VUQ06_05890.
  Orotate + 5-Phospho-alpha-D-ribose 1-diphosphate <=> Orotidine 5'-phosphate. Orotidine 5'-phosphate + Diphosphate <=> Orotate + 5-Phospho-alpha-D-ribose 1-diphosphate (R01870, EC 2.4.2.10). Catalysed by orotate phosphoribosyltransferase: pyrE (VUQ06_05875).
  Orotidine 5'-phosphate <=> UMP. Orotidine 5'-phosphate <=> UMP + CO2 (R00965, EC 4.1.1.23). Catalysed by orotidine-5'-phosphate decarboxylase: pyrF (VUQ06_05870).
  ADP-glucose <=> Amylose. ADP-glucose + Amylose <=> ADP + Amylose (R02421, EC 2.4.1.21). Catalysed by starch synthase: glgA (VUQ06_08625).
  Amylose <=> Starch (R02110, EC 2.4.1.18). Catalysed by 1,4-alpha-glucan branching enzyme: glgB (VUQ06_08610).
  S-Adenosyl-L-homocysteine <=> S-Ribosyl-L-homocysteine. S-Adenosyl-L-homocysteine + H2O <=> S-Ribosyl-L-homocysteine + Adenine (R00194, EC 3.2.2.9). Catalysed by adenosylhomocysteine nucleosidase: VUQ06_07665.
  dTMP <=> dTDP. ATP + dTMP <=> ADP + dTDP (R02094, EC 2.7.4.9). Catalysed by dTMP kinase: tmk (VUQ06_02605).
  Ammonia <=> L-Glutamine. ATP + L-Glutamate + Ammonia <=> ADP + Orthophosphate + L-Glutamine (R00253, EC 6.3.1.2). Catalysed by glutamine synthetase: glnA (VUQ06_07500).
  Carbamoyl phosphate <=> L-Citrulline. Carbamoyl phosphate + L-Ornithine <=> Orthophosphate + L-Citrulline (R01398, EC 2.1.3.3). Catalysed by ornithine carbamoyltransferase: argF (VUQ06_02270).
  (GalNAc)2 (GlcA)1 (S)1 <=> DWA-2. G13043 + H2O <=> DWA-2 + N-Acetylgalactosamine (R07824, EC 3.2.1.35). Catalysed by hyaluronoglucosaminidase: VUQ06_01430.
  L-Glutamate + L-Cysteine <=> gamma-L-Glutamyl-L-cysteine. ATP + L-Glutamate + L-Cysteine <=> ADP + Orthophosphate + gamma-L-Glutamyl-L-cysteine (R00894, EC 6.3.2.2). Catalysed by glutamate---cysteine ligase / glutathione synthase: gshAB (VUQ06_07675).
  UMP <=> UDP. ATP + UMP <=> ADP + UDP (R00158, EC 2.7.4.22). Catalysed by uridylate kinase: pyrH (VUQ06_00145).
  1D-myo-Inositol 3-phosphate <=> myo-Inositol. 1D-myo-Inositol 3-phosphate + H2O <=> myo-Inositol + Orthophosphate (R01187, EC 3.1.3.25). Catalysed by myo-inositol-1(or 4)-monophosphatase: VUQ06_07185.
  gamma-L-Glutamyl-L-cysteine <=> Glutathione. ATP + gamma-L-Glutamyl-L-cysteine + Glycine <=> ADP + Orthophosphate + Glutathione (R00497, EC 6.3.2.3). Catalysed by glutamate---cysteine ligase / glutathione synthase: gshAB.
  UDP-N-acetyl-alpha-D-glucosamine <=> UDP-N-acetyl-D-mannosamine (R00420, EC 5.1.3.14). Catalysed by UDP-N-acetylglucosamine 2-epimerase (non-hydrolysing): wecB (VUQ06_00500).
  2-Oxoadipate <=> Glutaryl-CoA. 2-Oxoadipate + CoA + NAD+ <=> Glutaryl-CoA + CO2 + NADH + H+ (R01933, EC 1.2.1.-). Catalysed by dihydrolipoyl dehydrogenase: lpdA.
  Malonyl-[acyl-carrier protein] + Hexadecanoyl-[acp] <=> 3-Oxostearoyl-[acp]. Hexadecanoyl-[acp] + Malonyl-[acyl-carrier protein] <=> 3-Oxostearoyl-[acp] + Acyl-carrier protein + CO2 (R07762, EC 2.3.1.179). Catalysed by 3-oxoacyl-[acyl-carrier-protein] synthase II: fabF.
  3-Oxostearoyl-[acp] <=> (3R)-3-Hydroxyoctadecanoyl-[acyl-carrier protein]. 3-Oxostearoyl-[acp] + NADPH + H+ <=> (3R)-3-Hydroxyoctadecanoyl-[acyl-carrier protein] + NADP+ (R07763, EC 1.1.1.100). Catalysed by 3-oxoacyl-[acyl-carrier protein] reductase: fabG.
  (3R)-3-Hydroxyoctadecanoyl-[acyl-carrier protein] <=> (2E)-Octadecenoyl-[acp]. (3R)-3-Hydroxyoctadecanoyl-[acyl-carrier protein] <=> (2E)-Octadecenoyl-[acp] + H2O (R07764, EC 2.3.1.-, 4.2.1.-). Catalysed by 3-hydroxyacyl-[acyl-carrier-protein] dehydratase: fabZ.
  Octanoic acid <=> [Lipoyl-carrier protein E2]-N6-octanoyl-L-lysine. ATP + Octanoic acid + Lipoyl-carrier protein E2 <=> [Lipoyl-carrier protein E2]-N6-octanoyl-L-lysine + AMP + Diphosphate (R12429, EC 6.3.1.20). Catalysed by lipoate---protein ligase: VUQ06_06465.
  Retinol <=> Retinal. Retinol + NAD+ <=> Retinal + NADH + H+ (R02124, EC 1.1.1.1). Catalysed by alcohol dehydrogenase, propanol-preferring: adhP (VUQ06_07040).
  CoA <=> Acyl-carrier protein. CoA + Apo-[acyl-carrier protein] <=> Adenosine 3',5'-bisphosphate + Acyl-carrier protein (R01625, EC 2.7.8.7). Catalysed by holo-[acyl-carrier protein] synthase: acpS (VUQ06_02030).
  Propanoyl-CoA <=> Propanoyl phosphate. Propanoyl-CoA + Orthophosphate <=> Propanoyl phosphate + CoA (R00921, EC 2.3.1.8). Catalysed by phosphate acetyltransferase: pta.
  L-Glutamate <=> D-Glutamate (R00260, EC 5.1.1.3). Catalysed by glutamate racemase: racE (VUQ06_07785).
  Glycolaldehyde <=> Glycolate. Glycolaldehyde + NAD+ + H2O <=> Glycolate + NADH + H+ (R01333, EC 1.2.1.21). Catalysed by lactaldehyde dehydrogenase / glycolaldehyde dehydrogenase: aldA (VUQ06_05225).
  Pyridoxine <=> Pyridoxine phosphate. ATP + Pyridoxine <=> ADP + Pyridoxine phosphate (R01909, EC 2.7.1.35). Catalysed by pyridoxine kinase: thiD (VUQ06_06075).
  (R)-Lactate <=> Methylglyoxal. (R)-Lactate <=> Methylglyoxal + H2O (R09796, EC 4.2.1.130). Catalysed by D-lactate dehydratase / protein deglycase: hchA (VUQ06_02775).
  Methylglyoxal <=> Pyruvate. Methylglyoxal + NAD+ + H2O <=> Pyruvate + NADH + H+ (R00203, EC 1.2.1.22). Catalysed by lactaldehyde dehydrogenase / glycolaldehyde dehydrogenase: aldA.
  Pyruvate <=> Acetyl-CoA. Pyruvate + CoA + NAD+ <=> Acetyl-CoA + CO2 + NADH + H+ (R00209, EC 1.2.1.104). Catalysed by pyruvate dehydrogenase E1 component subunit alpha: pdhA (VUQ06_07135); pyruvate dehydrogenase E1 component subunit beta: VUQ06_07140; dihydrolipoyl dehydrogenase: lpdA.
  Pyruvate <=> Acetyl-CoA. Acetyl-CoA + Formate <=> CoA + Pyruvate (R00212, EC 2.3.1.54). Catalysed by formate C-acetyltransferase: pflB (VUQ06_08790).
  Pyruvate <=> (S)-Lactate. (S)-Lactate + NAD+ <=> Pyruvate + NADH + H+ (R00703, EC 1.1.1.27). Catalysed by L-lactate dehydrogenase: VUQ06_03290.
  3-Sulfino-L-alanine <=> Sulfur dioxide. 3-Sulfino-L-alanine <=> L-Alanine + Sulfur dioxide (R00863, EC 4.1.1.12). Catalysed by aspartate 4-decarboxylase: aspD (VUQ06_05565).
  Methylglyoxal <=> Hydroxyacetone. Methylglyoxal + NADPH + H+ <=> Hydroxyacetone + NADP+ (R02528, EC 1.1.1.-). Catalysed by NADP-dependent alcohol dehydrogenase: VUQ06_02680.
  2-Oxoglutarate <=> Succinyl-CoA. 2-Oxoglutarate + CoA + NAD+ <=> Succinyl-CoA + CO2 + NADH + H+ (R08549, EC 1.2.1.105). Catalysed by dihydrolipoyl dehydrogenase: lpdA.
  2-Phenylacetamide <=> Phenylacetic acid. 2-Phenylacetamide + H2O <=> Phenylacetic acid + Ammonia (R02540, EC 3.5.1.4). Catalysed by amidase: VUQ06_03005.
  Glycerone phosphate <=> Methylglyoxal. Glycerone phosphate <=> Methylglyoxal + Orthophosphate (R01016, EC 4.2.3.3). Catalysed by methylglyoxal synthase: mgsA (VUQ06_03970).
  Glycerone phosphate <=> 2-Deoxy-5-keto-D-gluconic acid 6-phosphate. 2-Deoxy-5-keto-D-gluconic acid 6-phosphate <=> 3-Oxopropanoate + Glycerone phosphate (R05378, EC 4.1.2.29). Catalysed by 6-phospho-5-dehydro-2-deoxy-D-gluconate aldolase: fba (VUQ06_02305).
  GTP <=> Guanosine 3'-diphosphate 5'-triphosphate. ATP + GTP <=> AMP + Guanosine 3'-diphosphate 5'-triphosphate (R00429, EC 2.7.6.5). Catalysed by GTP pyrophosphokinase: VUQ06_06500.
  Guanine <=> GMP. GMP + Diphosphate <=> Guanine + 5-Phospho-alpha-D-ribose 1-diphosphate (R01229, EC 2.4.2.8). Catalysed by hypoxanthine phosphoribosyltransferase: hpt (VUQ06_04405).
  Xanthine <=> Xanthosine 5'-phosphate. Xanthosine 5'-phosphate + Diphosphate <=> Xanthine + 5-Phospho-alpha-D-ribose 1-diphosphate (R02142, EC 2.4.2.8). Catalysed by hypoxanthine phosphoribosyltransferase: hpt.
  Xanthosine <=> Xanthine. Xanthosine + Orthophosphate <=> Xanthine + alpha-D-Ribose 1-phosphate (R02297, EC 2.4.2.1). Catalysed by purine-nucleoside phosphorylase: deoD.
  Deoxyguanosine <=> Guanine. Deoxyguanosine + Orthophosphate <=> Guanine + 2-Deoxy-D-ribose 1-phosphate (R01969, EC 2.4.2.1). Catalysed by purine-nucleoside phosphorylase: deoD.
  GTP <=> dGTP. GTP + Formate <=> dGTP + CO2 + H2O (R11633, EC 1.1.98.6). Catalysed by ribonucleoside-triphosphate reductase (formate): nrdD (VUQ06_03995).
  Tetrahydrofolate <=> 10-Formyltetrahydrofolate. L-Methionyl-tRNA + 10-Formyltetrahydrofolate <=> Tetrahydrofolate + N-Formylmethionyl-tRNA (R03940, EC 2.1.2.9). Catalysed by methionyl-tRNA formyltransferase: fmt (VUQ06_01140).
  Adenosine <=> Adenine. Adenosine + Orthophosphate <=> Adenine + alpha-D-Ribose 1-phosphate (R01561, EC 2.4.2.1). Catalysed by purine-nucleoside phosphorylase: deoD; purine-nucleoside/S-methyl-5'-thioadenosine phosphorylase / adenosine deaminase: pgeF.
  dADP <=> dAMP. ATP + dAMP <=> ADP + dADP (R01547, EC 2.7.4.3). Catalysed by adenylate kinase: VUQ06_03115.
  Deoxyadenosine <=> Adenine. Deoxyadenosine + Orthophosphate <=> Adenine + 2-Deoxy-D-ribose 1-phosphate (R02557, EC 2.4.2.1). Catalysed by purine-nucleoside phosphorylase: deoD.
  ATP <=> dATP. ATP + Formate <=> dATP + CO2 + H2O (R11634, EC 1.1.98.6). Catalysed by ribonucleoside-triphosphate reductase (formate): nrdD.
  Hypoxanthine <=> Deoxyinosine. Deoxyinosine + Orthophosphate <=> Hypoxanthine + 2-Deoxy-D-ribose 1-phosphate (R02748, EC 2.4.2.1). Catalysed by purine-nucleoside phosphorylase: deoD.
  IMP <=> Hypoxanthine. IMP + Diphosphate <=> Hypoxanthine + 5-Phospho-alpha-D-ribose 1-diphosphate (R01132, EC 2.4.2.8). Catalysed by hypoxanthine phosphoribosyltransferase: hpt.
  Dimethylallyl diphosphate <=> tRNA containing 6-isopentenyladenosine. Dimethylallyl diphosphate + tRNA adenine <=> Diphosphate + tRNA containing 6-isopentenyladenosine (R01122, EC 2.5.1.75). Catalysed by tRNA dimethylallyltransferase: miaA (VUQ06_00030).
  3-Methyl-2-oxobutanoic acid <=> [Dihydrolipoyllysine-residue (2-methylpropanoyl)transferase] S-(2-methylpropanoyl)dihydrolipoyllysine. 3-Methyl-2-oxobutanoic acid + Enzyme N6-(lipoyl)lysine <=> [Dihydrolipoyllysine-residue (2-methylpropanoyl)transferase] S-(2-methylpropanoyl)dihydrolipoyllysine + CO2 (R01701, EC 1.2.4.4). Catalysed by 2-oxoisovalerate dehydrogenase E1 component subunit alpha: VUQ06_01480.
  2-Oxobutanoate <=> Propanoyl-CoA. 2-Oxobutanoate + CoA <=> Propanoyl-CoA + Formate (R06987, EC 2.3.1.54). Catalysed by formate C-acetyltransferase: pflB.
  2-Oxobutanoate <=> 2-(alpha-Hydroxypropyl)thiamine diphosphate. 2-Oxobutanoate + Thiamin diphosphate <=> 2-(alpha-Hydroxypropyl)thiamine diphosphate + CO2 (R10996, EC 1.2.4.4). Catalysed by 2-oxoisovalerate dehydrogenase E1 component subunit alpha: VUQ06_01480.
  2-(alpha-Hydroxypropyl)thiamine diphosphate <=> Enzyme N6-(S-propyldihydrolipoyl)lysine. 2-(alpha-Hydroxypropyl)thiamine diphosphate + Enzyme N6-(lipoyl)lysine <=> Enzyme N6-(S-propyldihydrolipoyl)lysine + Thiamin diphosphate (R10997, EC 1.2.4.4). Catalysed by 2-oxoisovalerate dehydrogenase E1 component subunit alpha: VUQ06_01480.
  (S)-3-Methyl-2-oxopentanoic acid <=> [Dihydrolipoyllysine-residue (2-methylpropanoyl)transferase] S-(2-methylbutanoyl)dihydrolipoyllysine. (S)-3-Methyl-2-oxopentanoic acid + Enzyme N6-(lipoyl)lysine <=> [Dihydrolipoyllysine-residue (2-methylpropanoyl)transferase] S-(2-methylbutanoyl)dihydrolipoyllysine + CO2 (R04225, EC 1.2.4.4). Catalysed by 2-oxoisovalerate dehydrogenase E1 component subunit alpha: VUQ06_01480.
  D-Fructose 1-phosphate <=> D-Fructose 1,6-bisphosphate. ATP + D-Fructose 1-phosphate <=> ADP + D-Fructose 1,6-bisphosphate (R13203, EC 2.7.1.56). Catalysed by 1-phosphofructokinase: pfkB (VUQ06_06415).
  D-Mannose <=> D-Mannose 6-phosphate. Protein N(pi)-phospho-L-histidine + D-Mannose <=> Protein histidine + D-Mannose 6-phosphate (R02630, EC 2.7.1.191). Catalysed by mannose PTS system EIIAB component: VUQ06_03380, VUQ06_03385; mannose PTS system EIIC component: VUQ06_03390; mannose PTS system EIID component: VUQ06_03395.
  D-Fructose <=> D-Fructose 1-phosphate. Protein N(pi)-phospho-L-histidine + D-Fructose <=> Protein histidine + D-Fructose 1-phosphate (R03232, EC 2.7.1.202). Catalysed by fructose PTS system EIIA component: VUQ06_02160; fructose PTS system EIIBC or EIIC component: VUQ06_06420.
  beta-D-Glucose <=> beta-D-Glucose 6-phosphate. ATP + beta-D-Glucose <=> ADP + beta-D-Glucose 6-phosphate (R01600, EC 2.7.1.2). Catalysed by glucokinase: VUQ06_09040.
  alpha-D-Glucose 6-phosphate <=> alpha-D-Glucose. Protein N(pi)-phospho-L-histidine + D-Glucose <=> Protein histidine + alpha-D-Glucose 6-phosphate (R02738, EC 2.7.1.199). Catalysed by sugar PTS system EIIA component: VUQ06_01585, VUQ06_04135; glucose PTS system EIICB or EIICBA component: VUQ06_02170; maltose/glucose PTS system EIICB component: VUQ06_08130.
  Uracil <=> Pseudouridine 5'-phosphate. Uracil + D-Ribose 5-phosphate <=> Pseudouridine 5'-phosphate + H2O (R01055, EC 4.2.1.70). Catalysed by pseudouridylate synthase: VUQ06_06980.
  Cytidine <=> Cytosine. Cytidine + Orthophosphate <=> Cytosine + alpha-D-Ribose 1-phosphate (R02296, EC 2.4.2.2). Catalysed by pyrimidine-nucleoside phosphorylase: VUQ06_06100.
  CMP <=> Cytidine. ATP + Cytidine <=> ADP + CMP (R00513, EC 2.7.1.48). Catalysed by uridine kinase: udk (VUQ06_06320).
  CMP <=> Cytidine. UTP + Cytidine <=> UDP + CMP (R00516). Catalysed by uridine kinase: udk.
  CMP <=> Cytidine. GTP + Cytidine <=> GDP + CMP (R00517, EC 2.7.1.48). Catalysed by uridine kinase: udk.
  CMP <=> Cytidine. dATP + Cytidine <=> dADP + CMP (R01548). Catalysed by uridine kinase: udk.
  CMP <=> Cytidine. dGTP + Cytidine <=> dGDP + CMP (R02091). Catalysed by uridine kinase: udk.
  CMP <=> Cytidine. dCTP + Cytidine <=> dCDP + CMP (R02371). Catalysed by uridine kinase: udk.
  CMP <=> Cytidine. dUTP + Cytidine <=> dUDP + CMP (R02372). Catalysed by uridine kinase: udk.
  CDP <=> CMP. ATP + CMP <=> ADP + CDP (R00512, EC 2.7.4.25). Catalysed by CMP/dCMP kinase: cmk (VUQ06_07480).
  dUDP <=> dUMP. ATP + dUMP <=> ADP + dUDP (R02098, EC 2.7.4.9). Catalysed by dTMP kinase: tmk.
